One subsystem of Model Exported from COBRA Toolbox (hongzhonglu/yeast_GEM_multi_omics_analysis), a genome-scale metabolic model of Saccharomyces cerevisiae S288C: 341 reactions and 26 genes (part 2 of 3).

reaction | equation | compartment | EC | gene rule | PMID
MLCL (1-16:1, 2-18:1, 4-16:1):PC (1-18:0, 2-16:1) acyltransferase, mitochondrial membrane | monolysocardiolipin (1-16:1, 2-18:1, 4-16:1) + phosphatidylcholine (1-18:0, 2-16:1) ⇌ cardiolipin (1-16:1, 2-18:1, 3-16:1, 4-16:1) + 1-acylglycerophosphocholine (18:0) | cytoplasm | - | TAZ1 | -
MLCL (1-16:1, 2-18:1, 4-16:1):PC (1-18:1, 2-16:1) acyltransferase, mitochondrial membrane | monolysocardiolipin (1-16:1, 2-18:1, 4-16:1) + phosphatidylcholine (1-18:1, 2-16:1) ⇌ cardiolipin (1-16:1, 2-18:1, 3-16:1, 4-16:1) + 1-acylglycerophosphocholine (18:1) | cytoplasm | - | TAZ1 | -
MLCL (2-18:1, 3-16:0, 4-16:1):PC (1-18:1, 2-16:1) acyltransferase, mitochondrial membrane | monolysocardiolipin (2-18:1, 3-16:0, 4-16:1) + phosphatidylcholine (1-18:1, 2-16:1) ⇌ cardiolipin (1-16:1, 2-18:1, 3-16:0, 4-16:1) + 1-acylglycerophosphocholine (18:1) | cytoplasm | - | TAZ1 | -
MLCL (2-18:1, 3-16:0, 4-16:1):PC (1-16:0, 2-16:1) acyltransferase, mitochondrial membrane | monolysocardiolipin (2-18:1, 3-16:0, 4-16:1) + phosphatidylcholine (1-16:0, 2-16:1) ⇌ cardiolipin (1-16:1, 2-18:1, 3-16:0, 4-16:1) + 1-acylglycerophosphocholine (16:0) | cytoplasm | - | TAZ1 | -
MLCL (2-18:1, 3-16:0, 4-16:1):PC (1-18:0, 2-16:1) acyltransferase, mitochondrial membrane | monolysocardiolipin (2-18:1, 3-16:0, 4-16:1) + phosphatidylcholine (1-18:0, 2-16:1) ⇌ cardiolipin (1-16:1, 2-18:1, 3-16:0, 4-16:1) + 1-acylglycerophosphocholine (18:0) | cytoplasm | - | TAZ1 | -
MLCL (2-18:1, 3-16:0, 4-16:1):PC (1-18:0, 2-18:1) acyltransferase, mitochondrial membrane | monolysocardiolipin (2-18:1, 3-16:0, 4-16:1) + phosphatidylcholine (1-18:0, 2-18:1) ⇌ 1-acylglycerophosphocholine (18:0) + cardiolipin (1-18:1, 2-18:1, 3-16:0, 4-16:1) | cytoplasm | - | TAZ1 | -
MLCL (2-18:1, 3-16:1, 4-16:1):PC (1-18:0, 2-18:1) acyltransferase, mitochondrial membrane | monolysocardiolipin (2-18:1, 3-16:1, 4-16:1) + phosphatidylcholine (1-18:0, 2-18:1) ⇌ 1-acylglycerophosphocholine (18:0) + cardiolipin (1-18:1, 2-18:1, 3-16:1, 4-16:1) | cytoplasm | - | TAZ1 | -
MLCL (2-18:1, 3-18:0, 4-16:1):PC (1-18:0, 2-16:1) acyltransferase, mitochondrial membrane | monolysocardiolipin (2-18:1, 3-18:0, 4-16:1) + phosphatidylcholine (1-18:0, 2-16:1) ⇌ cardiolipin (1-16:1, 2-18:1, 3-18:0, 4-16:1) + 1-acylglycerophosphocholine (18:0) | cytoplasm | - | TAZ1 | -
CL (1-16:1, 2-18:1, 3-18:0, 4-16:1) phospholipase (3-position), mitochondrial membrane | H2O + cardiolipin (1-16:1, 2-18:1, 3-18:0, 4-16:1) → H+ + stearate + monolysocardiolipin (1-16:1, 2-18:1, 4-16:1) | cytoplasm | - | CLD1 | -
MLCL (1-16:1, 2-18:1, 4-16:1):PC (1-16:0, 2-18:1) acyltransferase, mitochondrial membrane | monolysocardiolipin (1-16:1, 2-18:1, 4-16:1) + phosphatidylcholine (1-16:0, 2-18:1) ⇌ cardiolipin (1-16:1, 2-18:1, 3-18:1, 4-16:1) + 1-acylglycerophosphocholine (16:0) | cytoplasm | - | TAZ1 | -
MLCL (2-18:1, 3-18:1, 4-16:1):PC (1-16:0, 2-16:1) acyltransferase, mitochondrial membrane | monolysocardiolipin (2-18:1, 3-18:1, 4-16:1) + phosphatidylcholine (1-16:0, 2-16:1) ⇌ cardiolipin (1-16:1, 2-18:1, 3-18:1, 4-16:1) + 1-acylglycerophosphocholine (16:0) | cytoplasm | - | TAZ1 | -
MLCL (2-18:1, 3-18:1, 4-16:1):PC (1-16:1, 2-16:1) acyltransferase, mitochondrial membrane | monolysocardiolipin (2-18:1, 3-18:1, 4-16:1) + phosphatidylcholine (1-16:1, 2-16:1) ⇌ cardiolipin (1-16:1, 2-18:1, 3-18:1, 4-16:1) + 1-acylglycerophosphocholine (16:1) | cytoplasm | - | TAZ1 | -
MLCL (2-18:1, 3-18:1, 4-16:1):PC (1-18:0, 2-16:1) acyltransferase, mitochondrial membrane | monolysocardiolipin (2-18:1, 3-18:1, 4-16:1) + phosphatidylcholine (1-18:0, 2-16:1) ⇌ cardiolipin (1-16:1, 2-18:1, 3-18:1, 4-16:1) + 1-acylglycerophosphocholine (18:0) | cytoplasm | - | TAZ1 | -
MLCL (2-18:1, 3-18:1, 4-16:1):PC (1-18:1, 2-16:1) acyltransferase, mitochondrial membrane | monolysocardiolipin (2-18:1, 3-18:1, 4-16:1) + phosphatidylcholine (1-18:1, 2-16:1) ⇌ cardiolipin (1-16:1, 2-18:1, 3-18:1, 4-16:1) + 1-acylglycerophosphocholine (18:1) | cytoplasm | - | TAZ1 | -
MLCL (1-16:1, 2-18:1, 4-16:1):PC (1-16:1, 2-18:1) acyltransferase, mitochondrial membrane | monolysocardiolipin (1-16:1, 2-18:1, 4-16:1) + phosphatidylcholine (1-16:1, 2-18:1) ⇌ cardiolipin (1-16:1, 2-18:1, 3-18:1, 4-16:1) + 1-acylglycerophosphocholine (16:1) | cytoplasm | - | TAZ1 | -
MLCL (1-16:1, 2-18:1, 4-16:1):PC (1-18:0, 2-18:1) acyltransferase, mitochondrial membrane | monolysocardiolipin (1-16:1, 2-18:1, 4-16:1) + phosphatidylcholine (1-18:0, 2-18:1) ⇌ cardiolipin (1-16:1, 2-18:1, 3-18:1, 4-16:1) + 1-acylglycerophosphocholine (18:0) | cytoplasm | - | TAZ1 | -
MLCL (1-16:1, 2-18:1, 4-16:1):PC (1-18:1, 2-18:1) acyltransferase, mitochondrial membrane | monolysocardiolipin (1-16:1, 2-18:1, 4-16:1) + phosphatidylcholine (1-18:1, 2-18:1) ⇌ cardiolipin (1-16:1, 2-18:1, 3-18:1, 4-16:1) + 1-acylglycerophosphocholine (18:1) | cytoplasm | - | TAZ1 | -
MLCL (2-18:1, 3-16:0, 4-16:1):PC (1-18:1, 2-18:1) acyltransferase, mitochondrial membrane | monolysocardiolipin (2-18:1, 3-16:0, 4-16:1) + phosphatidylcholine (1-18:1, 2-18:1) ⇌ 1-acylglycerophosphocholine (18:1) + cardiolipin (1-18:1, 2-18:1, 3-16:0, 4-16:1) | cytoplasm | - | TAZ1 | -
MLCL (2-18:1, 3-16:1, 4-16:1):PC (1-18:1, 2-18:1) acyltransferase, mitochondrial membrane | monolysocardiolipin (2-18:1, 3-16:1, 4-16:1) + phosphatidylcholine (1-18:1, 2-18:1) ⇌ 1-acylglycerophosphocholine (18:1) + cardiolipin (1-18:1, 2-18:1, 3-16:1, 4-16:1) | cytoplasm | - | TAZ1 | -
MLCL (2-18:1, 3-18:0, 4-16:1):PC (1-18:1, 2-16:1) acyltransferase, mitochondrial membrane | monolysocardiolipin (2-18:1, 3-18:0, 4-16:1) + phosphatidylcholine (1-18:1, 2-16:1) ⇌ cardiolipin (1-16:1, 2-18:1, 3-18:0, 4-16:1) + 1-acylglycerophosphocholine (18:1) | cytoplasm | - | TAZ1 | -
MLCL (2-18:1, 3-18:0, 4-16:1):PC (1-16:0, 2-16:1) acyltransferase, mitochondrial membrane | monolysocardiolipin (2-18:1, 3-18:0, 4-16:1) + phosphatidylcholine (1-16:0, 2-16:1) ⇌ cardiolipin (1-16:1, 2-18:1, 3-18:0, 4-16:1) + 1-acylglycerophosphocholine (16:0) | cytoplasm | - | TAZ1 | -
MLCL (2-18:1, 3-18:0, 4-16:1):PC (1-16:1, 2-16:1) acyltransferase, mitochondrial membrane | monolysocardiolipin (2-18:1, 3-18:0, 4-16:1) + phosphatidylcholine (1-16:1, 2-16:1) ⇌ cardiolipin (1-16:1, 2-18:1, 3-18:0, 4-16:1) + 1-acylglycerophosphocholine (16:1) | cytoplasm | - | TAZ1 | -
MLCL (2-18:1, 3-16:0, 4-16:1):PC (1-16:1, 2-18:1) acyltransferase, mitochondrial membrane | monolysocardiolipin (2-18:1, 3-16:0, 4-16:1) + phosphatidylcholine (1-16:1, 2-18:1) ⇌ 1-acylglycerophosphocholine (16:1) + cardiolipin (1-18:1, 2-18:1, 3-16:0, 4-16:1) | cytoplasm | - | TAZ1 | -
MLCL (2-18:1, 3-16:1, 4-16:1):PC (1-16:1, 2-18:1) acyltransferase, mitochondrial membrane | monolysocardiolipin (2-18:1, 3-16:1, 4-16:1) + phosphatidylcholine (1-16:1, 2-18:1) ⇌ 1-acylglycerophosphocholine (16:1) + cardiolipin (1-18:1, 2-18:1, 3-16:1, 4-16:1) | cytoplasm | - | TAZ1 | -
MLCL (2-18:1, 3-18:0, 4-16:1):PC (1-16:1, 2-18:1) acyltransferase, mitochondrial membrane | monolysocardiolipin (2-18:1, 3-18:0, 4-16:1) + phosphatidylcholine (1-16:1, 2-18:1) ⇌ 1-acylglycerophosphocholine (16:1) + cardiolipin (1-18:1, 2-18:1, 3-18:0, 4-16:1) | cytoplasm | - | TAZ1 | -
MLCL (2-18:1, 3-18:1, 4-16:1):PC (1-16:1, 2-18:1) acyltransferase, mitochondrial membrane | monolysocardiolipin (2-18:1, 3-18:1, 4-16:1) + phosphatidylcholine (1-16:1, 2-18:1) ⇌ 1-acylglycerophosphocholine (16:1) + cardiolipin (1-18:1, 2-18:1, 3-18:1, 4-16:1) | cytoplasm | - | TAZ1 | -
MLCL (2-18:1, 3-16:0, 4-18:1):PC (1-16:1, 2-16:1) acyltransferase, mitochondrial membrane | monolysocardiolipin (2-18:1, 3-16:0, 4-18:1) + phosphatidylcholine (1-16:1, 2-16:1) ⇌ cardiolipin (1-16:1, 2-18:1, 3-16:0, 4-18:1) + 1-acylglycerophosphocholine (16:1) | cytoplasm | - | TAZ1 | -
CL (1-16:1, 2-18:1, 3-16:0, 4-18:1) phospholipase (3-position), mitochondrial membrane | H2O + cardiolipin (1-16:1, 2-18:1, 3-16:0, 4-18:1) → H+ + palmitate + monolysocardiolipin (1-16:1, 2-18:1, 4-18:1) | cytoplasm | - | CLD1 | -
MLCL (1-16:1, 2-18:1, 4-18:1):PC (1-16:0, 2-16:1) acyltransferase, mitochondrial membrane | monolysocardiolipin (1-16:1, 2-18:1, 4-18:1) + phosphatidylcholine (1-16:0, 2-16:1) ⇌ cardiolipin (1-16:1, 2-18:1, 3-16:1, 4-18:1) + 1-acylglycerophosphocholine (16:0) | cytoplasm | - | TAZ1 | -
MLCL (2-18:1, 3-16:1, 4-18:1):PC (1-16:0, 2-16:1) acyltransferase, mitochondrial membrane | monolysocardiolipin (2-18:1, 3-16:1, 4-18:1) + phosphatidylcholine (1-16:0, 2-16:1) ⇌ cardiolipin (1-16:1, 2-18:1, 3-16:1, 4-18:1) + 1-acylglycerophosphocholine (16:0) | cytoplasm | - | TAZ1 | -
MLCL (2-18:1, 3-16:1, 4-18:1):PC (1-16:1, 2-16:1) acyltransferase, mitochondrial membrane | monolysocardiolipin (2-18:1, 3-16:1, 4-18:1) + phosphatidylcholine (1-16:1, 2-16:1) ⇌ cardiolipin (1-16:1, 2-18:1, 3-16:1, 4-18:1) + 1-acylglycerophosphocholine (16:1) | cytoplasm | - | TAZ1 | -
MLCL (2-18:1, 3-16:1, 4-18:1):PC (1-18:0, 2-16:1) acyltransferase, mitochondrial membrane | monolysocardiolipin (2-18:1, 3-16:1, 4-18:1) + phosphatidylcholine (1-18:0, 2-16:1) ⇌ cardiolipin (1-16:1, 2-18:1, 3-16:1, 4-18:1) + 1-acylglycerophosphocholine (18:0) | cytoplasm | - | TAZ1 | -
MLCL (2-18:1, 3-16:1, 4-18:1):PC (1-18:1, 2-16:1) acyltransferase, mitochondrial membrane | monolysocardiolipin (2-18:1, 3-16:1, 4-18:1) + phosphatidylcholine (1-18:1, 2-16:1) ⇌ cardiolipin (1-16:1, 2-18:1, 3-16:1, 4-18:1) + 1-acylglycerophosphocholine (18:1) | cytoplasm | - | TAZ1 | -
MLCL (1-16:1, 2-18:1, 4-18:1):PC (1-16:1, 2-16:1) acyltransferase, mitochondrial membrane | monolysocardiolipin (1-16:1, 2-18:1, 4-18:1) + phosphatidylcholine (1-16:1, 2-16:1) ⇌ cardiolipin (1-16:1, 2-18:1, 3-16:1, 4-18:1) + 1-acylglycerophosphocholine (16:1) | cytoplasm | - | TAZ1 | -
MLCL (1-16:1, 2-18:1, 4-18:1):PC (1-18:0, 2-16:1) acyltransferase, mitochondrial membrane | monolysocardiolipin (1-16:1, 2-18:1, 4-18:1) + phosphatidylcholine (1-18:0, 2-16:1) ⇌ cardiolipin (1-16:1, 2-18:1, 3-16:1, 4-18:1) + 1-acylglycerophosphocholine (18:0) | cytoplasm | - | TAZ1 | -
MLCL (1-16:1, 2-18:1, 4-18:1):PC (1-18:1, 2-16:1) acyltransferase, mitochondrial membrane | monolysocardiolipin (1-16:1, 2-18:1, 4-18:1) + phosphatidylcholine (1-18:1, 2-16:1) ⇌ cardiolipin (1-16:1, 2-18:1, 3-16:1, 4-18:1) + 1-acylglycerophosphocholine (18:1) | cytoplasm | - | TAZ1 | -
MLCL (2-18:1, 3-18:0, 4-16:1):PC (1-18:1, 2-18:1) acyltransferase, mitochondrial membrane | monolysocardiolipin (2-18:1, 3-18:0, 4-16:1) + phosphatidylcholine (1-18:1, 2-18:1) ⇌ 1-acylglycerophosphocholine (18:1) + cardiolipin (1-18:1, 2-18:1, 3-18:0, 4-16:1) | cytoplasm | - | TAZ1 | -
MLCL (2-18:1, 3-18:1, 4-16:1):PC (1-18:1, 2-18:1) acyltransferase, mitochondrial membrane | monolysocardiolipin (2-18:1, 3-18:1, 4-16:1) + phosphatidylcholine (1-18:1, 2-18:1) ⇌ 1-acylglycerophosphocholine (18:1) + cardiolipin (1-18:1, 2-18:1, 3-18:1, 4-16:1) | cytoplasm | - | TAZ1 | -
MLCL (2-18:1, 3-16:0, 4-18:1):PC (1-18:1, 2-16:1) acyltransferase, mitochondrial membrane | monolysocardiolipin (2-18:1, 3-16:0, 4-18:1) + phosphatidylcholine (1-18:1, 2-16:1) ⇌ cardiolipin (1-16:1, 2-18:1, 3-16:0, 4-18:1) + 1-acylglycerophosphocholine (18:1) | cytoplasm | - | TAZ1 | -
MLCL (2-18:1, 3-16:0, 4-18:1):PC (1-16:0, 2-16:1) acyltransferase, mitochondrial membrane | monolysocardiolipin (2-18:1, 3-16:0, 4-18:1) + phosphatidylcholine (1-16:0, 2-16:1) ⇌ cardiolipin (1-16:1, 2-18:1, 3-16:0, 4-18:1) + 1-acylglycerophosphocholine (16:0) | cytoplasm | - | TAZ1 | -
MLCL (2-18:1, 3-16:0, 4-18:1):PC (1-18:0, 2-16:1) acyltransferase, mitochondrial membrane | monolysocardiolipin (2-18:1, 3-16:0, 4-18:1) + phosphatidylcholine (1-18:0, 2-16:1) ⇌ cardiolipin (1-16:1, 2-18:1, 3-16:0, 4-18:1) + 1-acylglycerophosphocholine (18:0) | cytoplasm | - | TAZ1 | -
MLCL (2-18:1, 3-18:0, 4-16:1):PC (1-18:0, 2-18:1) acyltransferase, mitochondrial membrane | monolysocardiolipin (2-18:1, 3-18:0, 4-16:1) + phosphatidylcholine (1-18:0, 2-18:1) ⇌ 1-acylglycerophosphocholine (18:0) + cardiolipin (1-18:1, 2-18:1, 3-18:0, 4-16:1) | cytoplasm | - | TAZ1 | -
MLCL (2-18:1, 3-18:1, 4-16:1):PC (1-18:0, 2-18:1) acyltransferase, mitochondrial membrane | monolysocardiolipin (2-18:1, 3-18:1, 4-16:1) + phosphatidylcholine (1-18:0, 2-18:1) ⇌ 1-acylglycerophosphocholine (18:0) + cardiolipin (1-18:1, 2-18:1, 3-18:1, 4-16:1) | cytoplasm | - | TAZ1 | -
MLCL (2-18:1, 3-16:0, 4-18:1):PC (1-18:0, 2-18:1) acyltransferase, mitochondrial membrane | monolysocardiolipin (2-18:1, 3-16:0, 4-18:1) + phosphatidylcholine (1-18:0, 2-18:1) ⇌ 1-acylglycerophosphocholine (18:0) + cardiolipin (1-18:1, 2-18:1, 3-16:0, 4-18:1) | cytoplasm | - | TAZ1 | -
MLCL (2-18:1, 3-16:1, 4-18:1):PC (1-18:0, 2-18:1) acyltransferase, mitochondrial membrane | monolysocardiolipin (2-18:1, 3-16:1, 4-18:1) + phosphatidylcholine (1-18:0, 2-18:1) ⇌ 1-acylglycerophosphocholine (18:0) + cardiolipin (1-18:1, 2-18:1, 3-16:1, 4-18:1) | cytoplasm | - | TAZ1 | -
MLCL (1-16:0, 2-16:1, 4-16:1):PC (1-18:0, 2-16:1) acyltransferase, mitochondrial membrane | monolysocardiolipin (1-16:0, 2-16:1, 4-16:1) + phosphatidylcholine (1-18:0, 2-16:1) ⇌ cardiolipin (1-16:0, 2-16:1, 3-16:1, 4-16:1) + 1-acylglycerophosphocholine (18:0) | cytoplasm | - | TAZ1 | -
CL (1-16:0, 2-16:1, 3-16:1, 4-16:1) phospholipase (1-position), mitochondrial membrane | H2O + cardiolipin (1-16:0, 2-16:1, 3-16:1, 4-16:1) → H+ + palmitate + monolysocardiolipin (2-16:1, 3-16:1, 4-16:1) | cytoplasm | - | CLD1 | -
MLCL (1-16:0, 2-16:1, 4-16:1):PC (1-16:0, 2-16:1) acyltransferase, mitochondrial membrane | monolysocardiolipin (1-16:0, 2-16:1, 4-16:1) + phosphatidylcholine (1-16:0, 2-16:1) ⇌ cardiolipin (1-16:0, 2-16:1, 3-16:1, 4-16:1) + 1-acylglycerophosphocholine (16:0) | cytoplasm | - | TAZ1 | -
MLCL (1-16:0, 2-16:1, 4-16:1):PC (1-16:1, 2-16:1) acyltransferase, mitochondrial membrane | monolysocardiolipin (1-16:0, 2-16:1, 4-16:1) + phosphatidylcholine (1-16:1, 2-16:1) ⇌ cardiolipin (1-16:0, 2-16:1, 3-16:1, 4-16:1) + 1-acylglycerophosphocholine (16:1) | cytoplasm | - | TAZ1 | -
MLCL (1-16:0, 2-16:1, 4-16:1):PC (1-18:1, 2-16:1) acyltransferase, mitochondrial membrane | monolysocardiolipin (1-16:0, 2-16:1, 4-16:1) + phosphatidylcholine (1-18:1, 2-16:1) ⇌ cardiolipin (1-16:0, 2-16:1, 3-16:1, 4-16:1) + 1-acylglycerophosphocholine (18:1) | cytoplasm | - | TAZ1 | -
MLCL (2-18:1, 3-16:0, 4-18:1):PC (1-18:1, 2-18:1) acyltransferase, mitochondrial membrane | monolysocardiolipin (2-18:1, 3-16:0, 4-18:1) + phosphatidylcholine (1-18:1, 2-18:1) ⇌ 1-acylglycerophosphocholine (18:1) + cardiolipin (1-18:1, 2-18:1, 3-16:0, 4-18:1) | cytoplasm | - | TAZ1 | -
MLCL (2-18:1, 3-16:1, 4-18:1):PC (1-18:1, 2-18:1) acyltransferase, mitochondrial membrane | monolysocardiolipin (2-18:1, 3-16:1, 4-18:1) + phosphatidylcholine (1-18:1, 2-18:1) ⇌ 1-acylglycerophosphocholine (18:1) + cardiolipin (1-18:1, 2-18:1, 3-16:1, 4-18:1) | cytoplasm | - | TAZ1 | -
MLCL (1-16:0, 2-16:1, 4-16:1):PC (1-18:1, 2-18:1) acyltransferase, mitochondrial membrane | monolysocardiolipin (1-16:0, 2-16:1, 4-16:1) + phosphatidylcholine (1-18:1, 2-18:1) ⇌ cardiolipin (1-16:0, 2-16:1, 3-18:1, 4-16:1) + 1-acylglycerophosphocholine (18:1) | cytoplasm | - | TAZ1 | -
CL (1-16:0, 2-16:1, 3-18:1, 4-16:1) phospholipase (1-position), mitochondrial membrane | H2O + cardiolipin (1-16:0, 2-16:1, 3-18:1, 4-16:1) → H+ + palmitate + monolysocardiolipin (2-16:1, 3-18:1, 4-16:1) | cytoplasm | - | CLD1 | -
MLCL (1-16:0, 2-16:1, 4-16:1):PC (1-16:0, 2-18:1) acyltransferase, mitochondrial membrane | monolysocardiolipin (1-16:0, 2-16:1, 4-16:1) + phosphatidylcholine (1-16:0, 2-18:1) ⇌ cardiolipin (1-16:0, 2-16:1, 3-18:1, 4-16:1) + 1-acylglycerophosphocholine (16:0) | cytoplasm | - | TAZ1 | -
MLCL (1-16:0, 2-16:1, 4-16:1):PC (1-16:1, 2-18:1) acyltransferase, mitochondrial membrane | monolysocardiolipin (1-16:0, 2-16:1, 4-16:1) + phosphatidylcholine (1-16:1, 2-18:1) ⇌ cardiolipin (1-16:0, 2-16:1, 3-18:1, 4-16:1) + 1-acylglycerophosphocholine (16:1) | cytoplasm | - | TAZ1 | -
MLCL (1-16:0, 2-16:1, 4-16:1):PC (1-18:0, 2-18:1) acyltransferase, mitochondrial membrane | monolysocardiolipin (1-16:0, 2-16:1, 4-16:1) + phosphatidylcholine (1-18:0, 2-18:1) ⇌ cardiolipin (1-16:0, 2-16:1, 3-18:1, 4-16:1) + 1-acylglycerophosphocholine (18:0) | cytoplasm | - | TAZ1 | -
MLCL (1-16:0, 2-16:1, 4-18:1):PC (1-18:0, 2-16:1) acyltransferase, mitochondrial membrane | monolysocardiolipin (1-16:0, 2-16:1, 4-18:1) + phosphatidylcholine (1-18:0, 2-16:1) ⇌ cardiolipin (1-16:0, 2-16:1, 3-16:1, 4-18:1) + 1-acylglycerophosphocholine (18:0) | cytoplasm | - | TAZ1 | -
CL (1-16:0, 2-16:1, 3-16:1, 4-18:1) phospholipase (1-position), mitochondrial membrane | H2O + cardiolipin (1-16:0, 2-16:1, 3-16:1, 4-18:1) → H+ + palmitate + monolysocardiolipin (2-16:1, 3-16:1, 4-18:1) | cytoplasm | - | CLD1 | -
MLCL (1-16:0, 2-16:1, 4-18:1):PC (1-16:0, 2-16:1) acyltransferase, mitochondrial membrane | monolysocardiolipin (1-16:0, 2-16:1, 4-18:1) + phosphatidylcholine (1-16:0, 2-16:1) ⇌ cardiolipin (1-16:0, 2-16:1, 3-16:1, 4-18:1) + 1-acylglycerophosphocholine (16:0) | cytoplasm | - | TAZ1 | -
MLCL (1-16:0, 2-16:1, 4-18:1):PC (1-16:1, 2-16:1) acyltransferase, mitochondrial membrane | monolysocardiolipin (1-16:0, 2-16:1, 4-18:1) + phosphatidylcholine (1-16:1, 2-16:1) ⇌ cardiolipin (1-16:0, 2-16:1, 3-16:1, 4-18:1) + 1-acylglycerophosphocholine (16:1) | cytoplasm | - | TAZ1 | -
MLCL (1-16:0, 2-16:1, 4-18:1):PC (1-18:1, 2-16:1) acyltransferase, mitochondrial membrane | monolysocardiolipin (1-16:0, 2-16:1, 4-18:1) + phosphatidylcholine (1-18:1, 2-16:1) ⇌ cardiolipin (1-16:0, 2-16:1, 3-16:1, 4-18:1) + 1-acylglycerophosphocholine (18:1) | cytoplasm | - | TAZ1 | -
MLCL (1-16:0, 2-16:1, 4-18:1):PC (1-18:1, 2-18:1) acyltransferase, mitochondrial membrane | monolysocardiolipin (1-16:0, 2-16:1, 4-18:1) + phosphatidylcholine (1-18:1, 2-18:1) ⇌ 1-acylglycerophosphocholine (18:1) + cardiolipin (1-16:0, 2-16:1, 3-18:1, 4-18:1) | cytoplasm | - | TAZ1 | -
MLCL (1-16:1, 2-16:1, 4-18:1):PC (1-18:1, 2-18:1) acyltransferase, mitochondrial membrane | monolysocardiolipin (1-16:1, 2-16:1, 4-18:1) + phosphatidylcholine (1-18:1, 2-18:1) ⇌ 1-acylglycerophosphocholine (18:1) + cardiolipin (1-16:1, 2-16:1, 3-18:1, 4-18:1) | cytoplasm | - | TAZ1 | -
MLCL (1-18:0, 2-16:1, 4-16:1):PC (1-18:1, 2-16:1) acyltransferase, mitochondrial membrane | monolysocardiolipin (1-18:0, 2-16:1, 4-16:1) + phosphatidylcholine (1-18:1, 2-16:1) ⇌ cardiolipin (1-18:0, 2-16:1, 3-16:1, 4-16:1) + 1-acylglycerophosphocholine (18:1) | cytoplasm | - | TAZ1 | -
CL (1-18:0, 2-16:1, 3-16:1, 4-16:1) phospholipase (1-position), mitochondrial membrane | H2O + cardiolipin (1-18:0, 2-16:1, 3-16:1, 4-16:1) → H+ + monolysocardiolipin (2-16:1, 3-16:1, 4-16:1) + stearate | cytoplasm | - | CLD1 | -
MLCL (1-18:0, 2-16:1, 4-16:1):PC (1-16:0, 2-16:1) acyltransferase, mitochondrial membrane | monolysocardiolipin (1-18:0, 2-16:1, 4-16:1) + phosphatidylcholine (1-16:0, 2-16:1) ⇌ cardiolipin (1-18:0, 2-16:1, 3-16:1, 4-16:1) + 1-acylglycerophosphocholine (16:0) | cytoplasm | - | TAZ1 | -
MLCL (1-18:0, 2-16:1, 4-16:1):PC (1-16:1, 2-16:1) acyltransferase, mitochondrial membrane | monolysocardiolipin (1-18:0, 2-16:1, 4-16:1) + phosphatidylcholine (1-16:1, 2-16:1) ⇌ cardiolipin (1-18:0, 2-16:1, 3-16:1, 4-16:1) + 1-acylglycerophosphocholine (16:1) | cytoplasm | - | TAZ1 | -
MLCL (1-18:0, 2-16:1, 4-16:1):PC (1-18:0, 2-16:1) acyltransferase, mitochondrial membrane | monolysocardiolipin (1-18:0, 2-16:1, 4-16:1) + phosphatidylcholine (1-18:0, 2-16:1) ⇌ cardiolipin (1-18:0, 2-16:1, 3-16:1, 4-16:1) + 1-acylglycerophosphocholine (18:0) | cytoplasm | - | TAZ1 | -
MLCL (1-16:0, 2-16:1, 4-18:1):PC (1-18:0, 2-18:1) acyltransferase, mitochondrial membrane | monolysocardiolipin (1-16:0, 2-16:1, 4-18:1) + phosphatidylcholine (1-18:0, 2-18:1) ⇌ 1-acylglycerophosphocholine (18:0) + cardiolipin (1-16:0, 2-16:1, 3-18:1, 4-18:1) | cytoplasm | - | TAZ1 | -
MLCL (1-16:1, 2-16:1, 4-18:1):PC (1-18:0, 2-18:1) acyltransferase, mitochondrial membrane | monolysocardiolipin (1-16:1, 2-16:1, 4-18:1) + phosphatidylcholine (1-18:0, 2-18:1) ⇌ 1-acylglycerophosphocholine (18:0) + cardiolipin (1-16:1, 2-16:1, 3-18:1, 4-18:1) | cytoplasm | - | TAZ1 | -
MLCL (1-18:0, 2-16:1, 4-16:1):PC (1-18:0, 2-18:1) acyltransferase, mitochondrial membrane | monolysocardiolipin (1-18:0, 2-16:1, 4-16:1) + phosphatidylcholine (1-18:0, 2-18:1) ⇌ cardiolipin (1-18:0, 2-16:1, 3-18:1, 4-16:1) + 1-acylglycerophosphocholine (18:0) | cytoplasm | - | TAZ1 | -
MLCL (1-18:0, 2-16:1, 4-16:1):PC (1-16:0, 2-18:1) acyltransferase, mitochondrial membrane | monolysocardiolipin (1-18:0, 2-16:1, 4-16:1) + phosphatidylcholine (1-16:0, 2-18:1) ⇌ cardiolipin (1-18:0, 2-16:1, 3-18:1, 4-16:1) + 1-acylglycerophosphocholine (16:0) | cytoplasm | - | TAZ1 | -
MLCL (1-18:0, 2-16:1, 4-16:1):PC (1-16:1, 2-18:1) acyltransferase, mitochondrial membrane | monolysocardiolipin (1-18:0, 2-16:1, 4-16:1) + phosphatidylcholine (1-16:1, 2-18:1) ⇌ cardiolipin (1-18:0, 2-16:1, 3-18:1, 4-16:1) + 1-acylglycerophosphocholine (16:1) | cytoplasm | - | TAZ1 | -
MLCL (1-18:0, 2-16:1, 4-16:1):PC (1-18:1, 2-18:1) acyltransferase, mitochondrial membrane | monolysocardiolipin (1-18:0, 2-16:1, 4-16:1) + phosphatidylcholine (1-18:1, 2-18:1) ⇌ cardiolipin (1-18:0, 2-16:1, 3-18:1, 4-16:1) + 1-acylglycerophosphocholine (18:1) | cytoplasm | - | TAZ1 | -
MLCL (1-18:0, 2-16:1, 4-18:1):PC (1-18:1, 2-16:1) acyltransferase, mitochondrial membrane | monolysocardiolipin (1-18:0, 2-16:1, 4-18:1) + phosphatidylcholine (1-18:1, 2-16:1) ⇌ cardiolipin (1-18:0, 2-16:1, 3-16:1, 4-18:1) + 1-acylglycerophosphocholine (18:1) | cytoplasm | - | TAZ1 | -
CL (1-18:0, 2-16:1, 3-16:1, 4-18:1) phospholipase (1-position), mitochondrial membrane | H2O + cardiolipin (1-18:0, 2-16:1, 3-16:1, 4-18:1) → H+ + monolysocardiolipin (2-16:1, 3-16:1, 4-18:1) + stearate | cytoplasm | - | CLD1 | -
MLCL (1-18:0, 2-16:1, 4-18:1):PC (1-16:0, 2-16:1) acyltransferase, mitochondrial membrane | monolysocardiolipin (1-18:0, 2-16:1, 4-18:1) + phosphatidylcholine (1-16:0, 2-16:1) ⇌ cardiolipin (1-18:0, 2-16:1, 3-16:1, 4-18:1) + 1-acylglycerophosphocholine (16:0) | cytoplasm | - | TAZ1 | -
MLCL (1-18:0, 2-16:1, 4-18:1):PC (1-16:1, 2-16:1) acyltransferase, mitochondrial membrane | monolysocardiolipin (1-18:0, 2-16:1, 4-18:1) + phosphatidylcholine (1-16:1, 2-16:1) ⇌ cardiolipin (1-18:0, 2-16:1, 3-16:1, 4-18:1) + 1-acylglycerophosphocholine (16:1) | cytoplasm | - | TAZ1 | -
MLCL (1-18:0, 2-16:1, 4-18:1):PC (1-18:0, 2-16:1) acyltransferase, mitochondrial membrane | monolysocardiolipin (1-18:0, 2-16:1, 4-18:1) + phosphatidylcholine (1-18:0, 2-16:1) ⇌ cardiolipin (1-18:0, 2-16:1, 3-16:1, 4-18:1) + 1-acylglycerophosphocholine (18:0) | cytoplasm | - | TAZ1 | -
MLCL (1-18:0, 2-16:1, 4-18:1):PC (1-18:0, 2-18:1) acyltransferase, mitochondrial membrane | monolysocardiolipin (1-18:0, 2-16:1, 4-18:1) + phosphatidylcholine (1-18:0, 2-18:1) ⇌ 1-acylglycerophosphocholine (18:0) + cardiolipin (1-18:0, 2-16:1, 3-18:1, 4-18:1) | cytoplasm | - | TAZ1 | -
MLCL (1-18:1, 2-16:1, 4-18:1):PC (1-18:0, 2-18:1) acyltransferase, mitochondrial membrane | monolysocardiolipin (1-18:1, 2-16:1, 4-18:1) + phosphatidylcholine (1-18:0, 2-18:1) ⇌ 1-acylglycerophosphocholine (18:0) + cardiolipin (1-18:1, 2-16:1, 3-18:1, 4-18:1) | cytoplasm | - | TAZ1 | -
MLCL (1-16:0, 2-18:1, 4-16:1):PC (1-18:0, 2-16:1) acyltransferase, mitochondrial membrane | monolysocardiolipin (1-16:0, 2-18:1, 4-16:1) + phosphatidylcholine (1-18:0, 2-16:1) ⇌ cardiolipin (1-16:0, 2-18:1, 3-16:1, 4-16:1) + 1-acylglycerophosphocholine (18:0) | cytoplasm | - | TAZ1 | -
CL (1-16:0, 2-18:1, 3-16:1, 4-16:1) phospholipase (1-position), mitochondrial membrane | H2O + cardiolipin (1-16:0, 2-18:1, 3-16:1, 4-16:1) → H+ + palmitate + monolysocardiolipin (2-18:1, 3-16:1, 4-16:1) | cytoplasm | - | CLD1 | -
MLCL (2-18:1, 3-16:1, 4-16:1):PC (1-16:0, 2-18:1) acyltransferase, mitochondrial membrane | monolysocardiolipin (2-18:1, 3-16:1, 4-16:1) + phosphatidylcholine (1-16:0, 2-18:1) ⇌ 1-acylglycerophosphocholine (16:0) + cardiolipin (1-18:1, 2-18:1, 3-16:1, 4-16:1) | cytoplasm | - | TAZ1 | -
MLCL (2-18:1, 3-16:0, 4-16:1):PC (1-16:0, 2-18:1) acyltransferase, mitochondrial membrane | monolysocardiolipin (2-18:1, 3-16:0, 4-16:1) + phosphatidylcholine (1-16:0, 2-18:1) ⇌ 1-acylglycerophosphocholine (16:0) + cardiolipin (1-18:1, 2-18:1, 3-16:0, 4-16:1) | cytoplasm | - | TAZ1 | -
MLCL (2-18:1, 3-18:0, 4-16:1):PC (1-16:0, 2-18:1) acyltransferase, mitochondrial membrane | monolysocardiolipin (2-18:1, 3-18:0, 4-16:1) + phosphatidylcholine (1-16:0, 2-18:1) ⇌ 1-acylglycerophosphocholine (16:0) + cardiolipin (1-18:1, 2-18:1, 3-18:0, 4-16:1) | cytoplasm | - | TAZ1 | -
MLCL (2-18:1, 3-18:1, 4-16:1):PC (1-16:0, 2-18:1) acyltransferase, mitochondrial membrane | monolysocardiolipin (2-18:1, 3-18:1, 4-16:1) + phosphatidylcholine (1-16:0, 2-18:1) ⇌ 1-acylglycerophosphocholine (16:0) + cardiolipin (1-18:1, 2-18:1, 3-18:1, 4-16:1) | cytoplasm | - | TAZ1 | -
MLCL (2-18:1, 3-16:0, 4-18:1):PC (1-16:0, 2-18:1) acyltransferase, mitochondrial membrane | monolysocardiolipin (2-18:1, 3-16:0, 4-18:1) + phosphatidylcholine (1-16:0, 2-18:1) ⇌ 1-acylglycerophosphocholine (16:0) + cardiolipin (1-18:1, 2-18:1, 3-16:0, 4-18:1) | cytoplasm | - | TAZ1 | -
MLCL (2-18:1, 3-16:1, 4-18:1):PC (1-16:0, 2-18:1) acyltransferase, mitochondrial membrane | monolysocardiolipin (2-18:1, 3-16:1, 4-18:1) + phosphatidylcholine (1-16:0, 2-18:1) ⇌ 1-acylglycerophosphocholine (16:0) + cardiolipin (1-18:1, 2-18:1, 3-16:1, 4-18:1) | cytoplasm | - | TAZ1 | -
MLCL (1-16:0, 2-16:1, 4-18:1):PC (1-16:0, 2-18:1) acyltransferase, mitochondrial membrane | monolysocardiolipin (1-16:0, 2-16:1, 4-18:1) + phosphatidylcholine (1-16:0, 2-18:1) ⇌ 1-acylglycerophosphocholine (16:0) + cardiolipin (1-16:0, 2-16:1, 3-18:1, 4-18:1) | cytoplasm | - | TAZ1 | -
MLCL (1-16:1, 2-16:1, 4-18:1):PC (1-16:0, 2-18:1) acyltransferase, mitochondrial membrane | monolysocardiolipin (1-16:1, 2-16:1, 4-18:1) + phosphatidylcholine (1-16:0, 2-18:1) ⇌ 1-acylglycerophosphocholine (16:0) + cardiolipin (1-16:1, 2-16:1, 3-18:1, 4-18:1) | cytoplasm | - | TAZ1 | -
MLCL (1-18:0, 2-16:1, 4-18:1):PC (1-16:0, 2-18:1) acyltransferase, mitochondrial membrane | monolysocardiolipin (1-18:0, 2-16:1, 4-18:1) + phosphatidylcholine (1-16:0, 2-18:1) ⇌ 1-acylglycerophosphocholine (16:0) + cardiolipin (1-18:0, 2-16:1, 3-18:1, 4-18:1) | cytoplasm | - | TAZ1 | -
MLCL (1-18:1, 2-16:1, 4-18:1):PC (1-16:0, 2-18:1) acyltransferase, mitochondrial membrane | monolysocardiolipin (1-18:1, 2-16:1, 4-18:1) + phosphatidylcholine (1-16:0, 2-18:1) ⇌ 1-acylglycerophosphocholine (16:0) + cardiolipin (1-18:1, 2-16:1, 3-18:1, 4-18:1) | cytoplasm | - | TAZ1 | -
MLCL (1-16:0, 2-18:1, 4-16:1):PC (1-16:0, 2-16:1) acyltransferase, mitochondrial membrane | monolysocardiolipin (1-16:0, 2-18:1, 4-16:1) + phosphatidylcholine (1-16:0, 2-16:1) ⇌ cardiolipin (1-16:0, 2-18:1, 3-16:1, 4-16:1) + 1-acylglycerophosphocholine (16:0) | cytoplasm | - | TAZ1 | -
MLCL (1-16:0, 2-18:1, 4-16:1):PC (1-16:1, 2-16:1) acyltransferase, mitochondrial membrane | monolysocardiolipin (1-16:0, 2-18:1, 4-16:1) + phosphatidylcholine (1-16:1, 2-16:1) ⇌ cardiolipin (1-16:0, 2-18:1, 3-16:1, 4-16:1) + 1-acylglycerophosphocholine (16:1) | cytoplasm | - | TAZ1 | -
MLCL (1-16:0, 2-18:1, 4-16:1):PC (1-18:1, 2-16:1) acyltransferase, mitochondrial membrane | monolysocardiolipin (1-16:0, 2-18:1, 4-16:1) + phosphatidylcholine (1-18:1, 2-16:1) ⇌ cardiolipin (1-16:0, 2-18:1, 3-16:1, 4-16:1) + 1-acylglycerophosphocholine (18:1) | cytoplasm | - | TAZ1 | -
MLCL (1-18:0, 2-16:1, 4-18:1):PC (1-18:1, 2-18:1) acyltransferase, mitochondrial membrane | monolysocardiolipin (1-18:0, 2-16:1, 4-18:1) + phosphatidylcholine (1-18:1, 2-18:1) ⇌ 1-acylglycerophosphocholine (18:1) + cardiolipin (1-18:0, 2-16:1, 3-18:1, 4-18:1) | cytoplasm | - | TAZ1 | -
MLCL (1-18:1, 2-16:1, 4-18:1):PC (1-18:1, 2-18:1) acyltransferase, mitochondrial membrane | monolysocardiolipin (1-18:1, 2-16:1, 4-18:1) + phosphatidylcholine (1-18:1, 2-18:1) ⇌ 1-acylglycerophosphocholine (18:1) + cardiolipin (1-18:1, 2-16:1, 3-18:1, 4-18:1) | cytoplasm | - | TAZ1 | -
MLCL (1-16:0, 2-18:1, 4-16:1):PC (1-18:1, 2-18:1) acyltransferase, mitochondrial membrane | monolysocardiolipin (1-16:0, 2-18:1, 4-16:1) + phosphatidylcholine (1-18:1, 2-18:1) ⇌ cardiolipin (1-16:0, 2-18:1, 3-18:1, 4-16:1) + 1-acylglycerophosphocholine (18:1) | cytoplasm | - | TAZ1 | -
CL (1-16:0, 2-18:1, 3-18:1, 4-16:1) phospholipase (1-position), mitochondrial membrane | H2O + cardiolipin (1-16:0, 2-18:1, 3-18:1, 4-16:1) → H+ + palmitate + monolysocardiolipin (2-18:1, 3-18:1, 4-16:1) | cytoplasm | - | CLD1 | -
MLCL (1-16:0, 2-18:1, 4-16:1):PC (1-16:0, 2-18:1) acyltransferase, mitochondrial membrane | monolysocardiolipin (1-16:0, 2-18:1, 4-16:1) + phosphatidylcholine (1-16:0, 2-18:1) ⇌ cardiolipin (1-16:0, 2-18:1, 3-18:1, 4-16:1) + 1-acylglycerophosphocholine (16:0) | cytoplasm | - | TAZ1 | -

Subsystem: Glycerophospholipid metabolism